adenine salvage in an organism or community that the file does not name
Subsystem of output_pathwaytools_CFT073 (PaulineGHG/aucomana), a genome-scale metabolic model of an organism or community that the file does not name. It holds 3 reactions and 4 genes.

1. Probable adenine deaminase (ADENINE-DEAMINASE-RXN)
   H+ + adenine + H2O -> ammonium + hypoxanthine  (cytosol)
   Genes: c4589

2. Hypoxanthine phosphoribosyltransferase (HYPOXANPRIBOSYLTRAN-RXN)
   hypoxanthine + 5-phospho-α-D-ribose 1-diphosphate -> IMP + diphosphate  (cytosol)
   Genes: (c0384) or (c0154)

3. Adenine phosphoribosyltransferase (ADENPRIBOSYLTRAN-RXN)
   adenine + 5-phospho-α-D-ribose 1-diphosphate -> AMP + diphosphate  (cytosol)
   Genes: c0588